# Cardiolipin Biosynthesis CL(20:3(11Z,14Z,17Z)/18:2(9Z,12Z)/16:0/20:5(5Z,8Z,11Z,14Z,17Z)) (SMP0242688)

Organism: Homo sapiens
Category: Metabolite Pathway / Metabolic

## Summary
Cardiolipin (CL) is an important component of the inner mitochondrial membrane where it constitutes about 20% of the total lipid composition. It is essential for the optimal function of numerous enzymes that are involved in mitochondrial energy metabolism (Wikipedia). Cardiolipin biosynthesis occurs mainly in the mitochondria, but there also exists an alternative synthesis route for CDP-diacylglycerol that takes place in the endoplasmic reticulum. This second route may supplement this pathway. All membrane-localized enzymes are coloured dark green in the image. First, dihydroxyacetone phosphate (or glycerone phosphate) from glycolysis is used by the cytosolic enzyme glycerol-3-phosphate dehydrogenase [NAD(+)] to synthesize sn-glycerol 3-phosphate. Second, the mitochondrial outer membrane enzyme glycerol-3-phosphate acyltransferase esterifies an acyl-group to the sn-1 position of sn-glycerol 3-phosphate to form 1-acyl-sn-glycerol 3-phosphate (lysophosphatidic acid or LPA). Third, the enzyme 1-acyl-sn-glycerol-3-phosphate acyltransferase converts LPA into phosphatidic acid (PA or 1,2-diacyl-sn-glycerol 3-phosphate) by esterifying an acyl-group to the sn-2 position of the glycerol backbone. PA is then transferred to the inner mitochondrial membrane to continue cardiolipin synthesis. Fourth, magnesium-dependent phosphatidate cytidylyltransferase catalyzes the conversion of PA into CDP-diacylglycerol. Fifth, CDP-diacylglycerol--glycerol-3-phosphate 3-phosphatidyltransferase synthesizes phosphatidylglycerophosphate (PGP). Sixth, phosphatidylglycerophosphatase and protein-tyrosine phosphatase dephosphorylates PGP to form phosphatidylglycerol (PG). Last, cardiolipin synthase catalyzes the synthesis of cardiolipin by transferring a phosphatidyl group from a second CDP-diacylglycerol to PG. It requires a divalent metal cation cofactor.

## Proteins
Glycerol-3-phosphate dehydrogenase [NAD(+)], cytoplasmic (GPD1, P21695); 1-Acyl-sn-glycerol-3-phosphate acyltransferase epsilon (AGPAT5, Q9NUQ2); Phosphatidate cytidylyltransferase 2 (CDS2, O95674); CDP-diacylglycerol--glycerol-3-phosphate 3-phosphatidyltransferase, mitochondrial (PGS1, Q32NB8); Phosphatidylglycerophosphatase and protein-tyrosine phosphatase 1 (PTPMT1, Q8WUK0); Cardiolipin synthase (CRLS1, Q9UJA2); Glycerol-3-phosphate acyltransferase

## Genes in the diagram
GPAM

## Metabolites
CDP-DG(16:0/20:5(5Z,8Z,11Z,14Z,17Z)); Coenzyme A; Cytidine monophosphate; Cytidine triphosphate; Dihydroxyacetone phosphate; Eicosatrienoyl-CoA; Glycerol 3-phosphate; Hydrogen Ion; Linoleoyl-CoA; NAD; NADH; PG(16:0/16:0); Phosphate; Pyrophosphate; Water

## Reactions among these elements
1. Dihydroxyacetone phosphate + NADH => Glycerol 3-phosphate + NAD; enzyme: Glycerol-3-phosphate dehydrogenase [NAD(+)], cytoplasmic (GPD1)

## References
PMID 16678169, PMID 21173190, PMID 22409430, PMID 16460752, PMID 24549054, PMID 7772607, PMID 14702039, PMID 17974005